Unassigned in Bacillus cereus BAG4X2 1
Subsystem of AGORA2 Bacillus cereus BAG4X2 1, a genome-scale metabolic model of Bacillus cereus BAG4X2 1, version 2.01. It holds 5 reactions and 9 genes.

1. Propanoate:CoA ligase (AMP-forming) irreversible
   ATP + H+ + Propionate -> Propinol adenylate + Diphosphate  (cytosol)
   Genes: IEA_RS04750

2. Propinol Adenylate:Coa Ligase (AMP-Forming) Ec:6.2.1.17 Ec:6.2.1.1
   Propinol adenylate + CoA <-> AMP + H+ + Propanoyl-CoA  (cytosol)
   Genes: IEA_RS04750

3. ATP:(R)-Glycerate 3-Phosphotransferase Ec:2.7.1.31
   ATP + D-glycerate -> 3-Phospho-D-glycerate + ADP + H+  (cytosol)
   Genes: IEA_RS16370 or IEA_RS24170 or IEA_RS23470 or IEA_RS20445 or WP_000869568.1 or IEA_RS14195 or IEA_RS23165

4. Isocitrate:NADP+ Oxidoreductase (Decarboxylating) Ec:1.1.1.42
   Isocitrate + NADP+ <-> oxalatosuccinate(3-) + H+ + NADPH  (cytosol)
   Genes: IEA_RS05110

5. Oxalosuccinate:NADP+ Oxidoreductase (Decarboxylating) Ec:1.1.1.42
   oxalatosuccinate(3-) + H+ -> 2-Oxoglutarate + CO2  (cytosol)
   Genes: IEA_RS05110

Genes: IEA_RS05110, IEA_RS04750, IEA_RS16370, IEA_RS24170, IEA_RS23470, IEA_RS20445, WP_000869568.1, IEA_RS14195, IEA_RS23165